AGORA2 Enterococcus faecalis B69486: genome-scale metabolic model of Enterococcus faecalis B69486 (version 2.01)
AGORA2 reconstructs the metabolism of human-associated microbes: drafts from KBase/ModelSEED refined with the DEMETER pipeline (Heinken et al. 2023, PMID 36658342).

The model has 1231 reactions, 1063 metabolites and 788 genes. Metabolites by compartment: cytosol 898, extracellular space 165.

Subsystems (reactions, genes):
- Exchange/demand reaction: 180, 126
- Transport, extracellular: 173, 182
- Glycerophospholipid metabolism: 155, 21
- Fatty acid synthesis: 109, 6
- Nucleotide interconversion: 71, 36
- Cell wall biosynthesis: 64, 30
- Glycolysis/gluconeogenesis: 30, 36
- Ubiquinone and other terpenoid-quinone biosynthesis: 24, 10
- Folate metabolism: 22, 22
- Pyrimidine synthesis: 22, 15
- Pentose phosphate pathway: 21, 17
- Peptide metabolism: 18, 2
- Pyruvate metabolism: 17, 22
- Pyrimidine catabolism: 16, 12
- Arginine and proline metabolism: 15, 20
- Valine, leucine, and isoleucine metabolism: 14, 7
- Purine catabolism: 12, 12
- Aminosugar metabolism: 12, 16
- Terpenoid backbone biosynthesis: 12, 6
- Vitamin B12 metabolism: 11, 1
- Purine synthesis: 11, 12
- Methionine and cysteine metabolism: 11, 16
- Reactions with no subsystem: 11, 10
- Phenylalanine metabolism: 11, 14
- Fructose and mannose metabolism: 11, 9
- NAD metabolism: 11, 9
- CoA synthesis: 10, 11
- Glycine, serine, alanine, and threonine metabolism: 10, 8
- Starch and sucrose metabolism: 10, 11
- Thiamine metabolism: 9, 10
- Galactose metabolism: 8, 13
- Lysine metabolism: 7, 6
- Pentose and glucuronate interconversions: 7, 9
- Heme synthesis: 7, 2
- Alanine and aspartate metabolism: 6, 7
- Drug metabolism: 6, 7
- Vitamin B2 metabolism: 6, 6
- Tyrosine metabolism: 5, 6
- Glutamate metabolism: 5, 5
- Squalene and cholesterol synthesis: 5, 5
- Propanoate metabolism: 4, 4
- Nucleotide salvage pathway: 4, 4
- Glutathione metabolism: 4, 4
- Citric acid cycle: 4, 6
- Cholesterol metabolism: 4, 5
- Urea cycle: 4, 1
- Fatty acid oxidation: 3, 5
- Butanoate metabolism: 3, 2
- Plant polysaccharide degradation: 3, 0
- Inositol phosphate metabolism: 3, 1
- Glyoxylate and dicarboxylate metabolism: 3, 2
- ROS detoxification: 3, 3
- Vitamin B6 metabolism: 2, 1
- Nucleotide sugar metabolism: 2, 3
- tRNA Charging: 2, 1
- Selenoamino acid metabolism: 2, 2
- Unassigned: 2, 5
- Benzoate degradation: 1, 1
- Aminobenzoate degradation: 1, 1
- Ascorbate and aldarate metabolism: 1, 1
- Beta-alanine metabolism: 1, 1
- Biotin metabolism: 1, 3
- Heparan sulfate degradation: 1, 3
- Tetrahydrobiopterin metabolism: 1, 1
- Miscellaneous: 1, 0
- Biosynthesis of siderophore group nonribosomal peptides: 1, 1
- Oxidative phosphorylation: 1, 1
- Lipoate metabolism: 1, 2
- Lipopolysaccharide biosynthesis: 1, 1
- Others: 1, 1
- Sulfur metabolism: 1, 2